One subsystem of Lreu_ra_ke (Lactobacillus_reuteri_MM41A_GEM), a genome-scale metabolic model of Limosilactobacillus reuteri: 10 reactions and 3 genes.

1. Acetyl-CoA:acetyl-CoA C-acetyltransferase
   2 Acetyl-CoA ⇌ CoA + Acetoacetyl-CoA  (unknownCompartment1)
   Genes: MBLCLPDI_00057
   Note: Included by getKEGGModelFromOrganism (using HMMs)

2. (S)-3-Hydroxybutanoyl-CoA:NAD+ oxidoreductase
   NAD+ + (S)-3-Hydroxybutanoyl-CoA ⇌ NADH + H+ + Acetoacetyl-CoA  (unknownCompartment1)
   Genes: MBLCLPDI_00109
   Note: Included by getKEGGModelFromOrganism (using HMMs)

3. butanoyl-CoA:acetyl-CoA C-butanoyltransferase
   Acetyl-CoA + Butanoyl-CoA ⇌ CoA + 3-Oxohexanoyl-CoA  (unknownCompartment1)
   Genes: MBLCLPDI_00057
   Note: Included by getKEGGModelFromOrganism (using HMMs)

4. rubredoxin:NAD+ oxidoreductase
   NAD+ + H+ + 2 Reduced rubredoxin ⇌ NADH + 2 Oxidized rubredoxin  (unknownCompartment1)
   Genes: MBLCLPDI_00072
   Note: Included by getKEGGModelFromOrganism (using HMMs)

5. (S)-3-hydroxybutanoyl-CoA hydro-lyase
   (S)-3-Hydroxybutanoyl-CoA ⇌ H2O + Crotonoyl-CoA  (unknownCompartment1)
   Genes: MBLCLPDI_00109
   Note: Included by getKEGGModelFromOrganism (using HMMs)

6. Octanoyl-CoA:acetyl-CoA C-acyltransferase
   Acetyl-CoA + Octanoyl-CoA ⇌ CoA + 3-Oxodecanoyl-CoA  (unknownCompartment1)
   Genes: MBLCLPDI_00057
   Note: Included by getKEGGModelFromOrganism (using HMMs)

7. Lauroyl-CoA:acetyl-CoA C-acyltransferase
   Acetyl-CoA + Lauroyl-CoA ⇌ CoA + 3-Oxotetradecanoyl-CoA  (unknownCompartment1)
   Genes: MBLCLPDI_00057
   Note: Included by getKEGGModelFromOrganism (using HMMs)

8. myristoyl-CoA:acetylCoA C-myristoyltransferase
   Acetyl-CoA + Tetradecanoyl-CoA ⇌ CoA + 3-Oxopalmitoyl-CoA  (unknownCompartment1)
   Genes: MBLCLPDI_00057
   Note: Included by getKEGGModelFromOrganism (using HMMs)

9. Decanoyl-CoA:acetyl-CoA C-acyltransferase
   Acetyl-CoA + Decanoyl-CoA ⇌ CoA + 3-Oxododecanoyl-CoA  (unknownCompartment1)
   Genes: MBLCLPDI_00057
   Note: Included by getKEGGModelFromOrganism (using HMMs)

10. Hexanoyl-CoA:acetyl-CoA C-acyltransferase
   Acetyl-CoA + Hexanoyl-CoA ⇌ CoA + 3-Oxooctanoyl-CoA  (unknownCompartment1)
   Genes: MBLCLPDI_00057
   Note: Included by getKEGGModelFromOrganism (using HMMs)

Subsystem: Fatty acid degradation